Reactions with no subsystem in Lacticaseibacillus paracasei (part 2 of 2)
Subsystem of Lactobacillus paracasei strain L9 (Tjmoutinho/Lactobacillus), a genome-scale metabolic model of Lacticaseibacillus paracasei. It holds 295 reactions and 223 genes.

153. diacylglycerol kinase (n-C14:1), EC 2.7.1.107
   ATP + 1,2-Diacyl-sn-glycerol ditetradec-7-enoyl <=> ADP + 1,2-ditetradec-7-enoyl-sn-glycerol 3-phosphate  (cytosol)
   Genes: 1597_._20_._peg_._1712

154. CDP-diacylglycerol synthetase (n-C14:1), EC 2.7.7.41
   CTP + 1,2-ditetradec-7-enoyl-sn-glycerol 3-phosphate <=> PPi + H+ + CDP-1,2-ditetradec-7-enoylglycerol  (cytosol)
   Genes: 1597_._20_._peg_._1784

155. O3-acetyl-L-serine:thiosulfate 2-amino-2-carboxyethyltransferase (reducing, L-cysteine-forming), EC 2.5.1.47, 2.5.1.49
   H2S2O3 + O-Acetyl-L-serine + trdrd => Acetate + H+ + Sulfite + L-Cysteine + trdox  (cytosol)
   Genes: 1597_._20_._peg_._545

156. citrate oxaloacetate-lyase (forming acetate from the pro-S carboxymethyl group of citrate), EC 4.1.3.6
   Citrate <=> Acetate + Oxaloacetate  (cytosol)
   Genes: 1597_._20_._peg_._2059 or 1597_._20_._peg_._2058 or 1597_._20_._peg_._2060

157. rxn02687, EC 1.1.1.379, 1.2.1.-
   NAD + (R)-Mandelate <=> NADH + H+ + Benzoylformate  (cytosol)
   Genes: 1597_._20_._peg_._104

158. 4-methyl-pentanoyl-ACP:malonyl-[acyl-carrier-protein] C-acyltransferase (decarboxylating), EC 2.3.1.0
   Malonyl-acyl-carrierprotein- + 4-methyl-pentanoyl-ACP => CO2 + ACP + 6-methyl-3-oxo-heptanoyl-ACP  (cytosol)
   Genes: 1597_._20_._peg_._2269 and 1597_._20_._peg_._2274

159. ATP:sedoheptulose 1-phosphotransferase, EC 2.7.1.3
   ATP + Volemulose <=> ADP + Sedoheptulose 1-phosphate  (cytosol)
   Genes: 1597_._20_._peg_._2126

160. reduced-riboflavin:NAD+ oxidoreductase, EC 1.5.1.30, 1.5.1.41
   NADH + 2 H+ + Riboflavin <=> NAD + Reduced riboflavin  (cytosol)
   Genes: 1597_._20_._peg_._1842

161. 2-Acetolactate carboxy-lyase, EC 4.1.1.5
   H+ + ALCTT => CO2 + ACTN  (cytosol)
   Genes: 1597_._20_._peg_._2040

162. NAD kinase (dTTP), EC 2.7.1.23
   NAD + TTP <=> NADP + H+ + dTDP  (cytosol)
   Genes: 1597_._20_._peg_._963

163. methionyl aminopeptidase
   H2O + gly-pro-L => Glycine + L-Proline  (cytosol)
   Genes: 1597_._20_._peg_._1204 or (1597_._20_._peg_._1847 or 1597_._20_._peg_._316)

164. FACOAL150(anteiso), EC 6.2.1.3
   ATP + CoA + fa4 => PPi + AMP + fa4coa  (cytosol)
   Genes: 1597_._20_._peg_._2632

165. lactate oxidation, EC 1.1.2.3
   L-Lactate + Ubiquinone-8 => Pyruvate + Ubiquinol-8  (cytosol)
   Genes: 1597_._20_._peg_._1503 or 1597_._20_._peg_._2715 or 1597_._20_._peg_._2772 or 1597_._20_._peg_._712

166. 2-Acetolactate pyruvate-lyase (carboxylating), EC 2.2.1.6
   TPP + ALCTT <=> Pyruvate + 2-Hydroxyethyl-ThPP  (cytosol)
   Genes: 1597_._20_._peg_._2041

167. 6-methyl-heptanoyl-ACP:malonyl-[acyl-carrier-protein] C-acyltransferase (decarboxylating), EC 2.3.1.0
   Malonyl-acyl-carrierprotein- + 6-methyl-heptanoyl-ACP => CO2 + ACP + 8-methyl-3-oxo-nonanoyl-ACP  (cytosol)
   Genes: 1597_._20_._peg_._2269 and 1597_._20_._peg_._2274

168. isopentadecanoyl-Diacylglycerol kinase, EC 2.7.1.107
   ATP + 1,2-Diisopentadecanoyl-sn-glycerol <=> ADP + 1,2-diisopentadecanoyl-sn-glycerol 3-phosphate  (cytosol)
   Genes: 1597_._20_._peg_._1712

169. isopentadecanoyl-phosphatidate cytidylyltransferase, EC 2.7.7.41
   CTP + 1,2-diisopentadecanoyl-sn-glycerol 3-phosphate <=> PPi + H+ + CDP-1,2-diisopentadecanoylglycerol  (cytosol)
   Genes: 1597_._20_._peg_._1784

170. Biuret amidohydrolase, EC 3.5.1.84
   H2O + H+ + Biuret <=> CO2 + NH3 + Urea  (cytosol)
   Genes: 1597_._20_._peg_._1497

171. D-ribose aldose-ketose-isomerase, EC 5.3.1.20
   D-Ribose <=> D-Ribulose  (cytosol)
   Genes: 1597_._20_._peg_._82

172. diacylglycerol kinase (n-C18:1), EC 2.7.1.107
   ATP + 1,2-Diacyl-sn-glycerol dioctadec-11-enoyl <=> ADP + 1,2-dioctadec-11-enoyl-sn-glycerol 3-phosphate  (cytosol)
   Genes: 1597_._20_._peg_._1712

173. CDP-diacylglycerol synthetase (n-C18:1), EC 2.7.7.41
   CTP + 1,2-dioctadec-11-enoyl-sn-glycerol 3-phosphate <=> PPi + H+ + CDP-1,2-dioctadec-11-enoylglycerol  (cytosol)
   Genes: 1597_._20_._peg_._1784

174. diacylglycerol kinase (n-C16:0), EC 2.7.1.107
   ATP + 1,2-Diacyl-sn-glycerol dihexadecanoyl <=> ADP + 1,2-dihexadecanoyl-sn-glycerol 3-phosphate  (cytosol)
   Genes: 1597_._20_._peg_._1712

175. CDP-diacylglycerol synthetase (n-C16:0), EC 2.7.7.41
   CTP + 1,2-dihexadecanoyl-sn-glycerol 3-phosphate <=> PPi + H+ + CDP-1,2-dihexadecanoylglycerol  (cytosol)
   Genes: 1597_._20_._peg_._1784

176. isopentadecanoyl-lipoteichoic acid synthesis (n=24), unlinked, D-alanine substituted
   24 ATP + 24 D-Alanine + Isopentadecanoyllipoteichoic acid (n=24), linked, unsubstituted => 24 PPi + 24 AMP + 48 H+ + Isopentadecanoyllipoteichoic acid (n=24), linked, D-alanine substituted  (cytosol)
   Genes: 1597_._20_._peg_._892

177. Undecaprenyl-diphospho-N-acetylmuramoyl-(N-acetylglucosamine)-, EC 6.3.1.2
   ATP + NH3 + Undecaprenyl-diphospho-N-acetylmuramoyl-(N-acetylglucosamine)-L-alanyl-D-glutamyl-L-lysyl-D-alanyl-D-alanine => ADP + Phosphate + H+ + Undecaprenyl-diphospho-N-acetylmuramoyl-(N-acetylglucosamine)-L-alanyl-D-glutaminyl-L-lysyl-D-alanyl-D-alanine  (cytosol)
   Genes: 1597_._20_._peg_._1855

178. guanylate kinase (GMP:dATP)
   H+ + dATP + GMP <=> GDP + dADP  (cytosol)
   Genes: 1597_._20_._peg_._1832

179. rxn03282, EC 1.1.1.1
   NAD + 5beta-Cholestane-3alpha,7alpha,26-triol <=> NADH + H+ + 3alpha,7alpha-Dihydroxy-5beta-cholestan-26-al  (cytosol)
   Genes: 1597_._20_._peg_._2385 or 1597_._20_._peg_._868

180. Isomaltose 6-alpha-D-glucanohydrolase, EC 3.2.1.10
   H2O + Brachiose => 2 D-Glucose  (cytosol)
   Genes: 1597_._20_._peg_._1042 or 1597_._20_._peg_._2848

181. RNA transcription
   => RNA transcription  (cytosol)
   Genes: 1597_._20_._peg_._1703 and 1597_._20_._peg_._1779 and 1597_._20_._peg_._1810 and 1597_._20_._peg_._2657 and 1597_._20_._peg_._2692 and 1597_._20_._peg_._2693 and 1597_._20_._peg_._3030 and 1597_._20_._peg_._3031 and 1597_._20_._peg_._3132

182. N-Methylhexanamide amidohydrolase, EC 3.5.1.39
   H2O + N-Methylhexanamide <=> Methanamine + Hexanoate  (cytosol)
   Genes: 1597_._20_._peg_._982

183. ATP:[protein]-L-tyrosine O-phosphotransferase (receptor-type), EC 2.7.10.1, 2.7.10.2, 2.7.12.1
   ATP + Protein tyrosine <=> ADP + Protein tyrosine phosphate  (cytosol)
   Genes: 1597_._20_._peg_._1615

184. alpha-D-Hexose 1-phosphate 1,6-phosphomutase, EC 5.4.2.2
   alpha-D-Hexose 1-phosphate <=> alpha-D-Hexose 6-phosphate  (cytosol)
   Genes: 1597_._20_._peg_._1045

185. Acetyl-CoA:maltose O-acetyltransferase, EC 2.3.1.79
   Acetyl-CoA + Maltose => CoA + Acetyl-maltose  (cytosol)
   Genes: 1597_._20_._peg_._2575

186. isotetradecanoyl-lipoteichoic acid synthesis (n=24), unlinked, D-alanine substituted
   24 ATP + 24 D-Alanine + Isotetradecanoyllipoteichoic acid (n=24), linked, unsubstituted => 24 PPi + 24 AMP + 48 H+ + Isotetradecanoyllipoteichoic acid (n=24), linked, D-alanine substituted  (cytosol)
   Genes: 1597_._20_._peg_._892

187. aminopeptidase, EC 3.4.13.18
   H2O + Ala-Leu => L-Alanine + L-Leucine  (cytosol)
   Genes: 1597_._20_._peg_._1204 or (1597_._20_._peg_._1847 or 1597_._20_._peg_._316)

188. Secondary_alcohol:NAD+ oxidoreductase, EC 1.1.1.1
   NAD + Secondary alcohol <=> NADH + H+ + Ketone  (cytosol)
   Genes: 1597_._20_._peg_._2385 or 1597_._20_._peg_._868

189. myristoyl-lipoteichoic acid synthesis (n=24), linked, glucose substituted, EC 2.4.1.52
   24 UDP-glucose + Myristoyllipoteichoic acid (n=24), linked, unsubstituted <=> 24 UDP + Myristoyllipoteichoic acid (n=24), linked, glucose substituted  (cytosol)
   Genes: 1597_._20_._peg_._1743 or 1597_._20_._peg_._1744 or 1597_._20_._peg_._952 or 1597_._20_._peg_._953

190. FACOAL170(anteiso), EC 6.2.1.3
   ATP + CoA + fa12 => PPi + AMP + fa12coa  (cytosol)
   Genes: 1597_._20_._peg_._2632

191. Protein biosynthesis
   => Protein biosynthesis  (cytosol)
   Genes: (1597_._20_._peg_._2047 or 1597_._20_._peg_._2465) and (1597_._20_._peg_._2599 or 1597_._20_._peg_._970) and 1597_._20_._peg_._11 and 1597_._20_._peg_._113 and 1597_._20_._peg_._1173 and 1597_._20_._peg_._1174 and 1597_._20_._peg_._1175 and 1597_._20_._peg_._13 and 1597_._20_._peg_._1434 and 1597_._20_._peg_._1441 and 1597_._20_._peg_._1472 and 1597_._20_._peg_._1516 and 1597_._20_._peg_._1517 and 1597_._20_._peg_._1546 and 1597_._20_._peg_._1684 and 1597_._20_._peg_._1705 and 1597_._20_._peg_._1706 and 1597_._20_._peg_._1716 and 1597_._20_._peg_._1721 and 1597_._20_._peg_._1722 and 1597_._20_._peg_._1789 and 1597_._20_._peg_._1800 and 1597_._20_._peg_._1804 and 1597_._20_._peg_._1821 and 1597_._20_._peg_._1828 and 1597_._20_._peg_._1848 and 1597_._20_._peg_._1850 and 1597_._20_._peg_._1874 and 1597_._20_._peg_._1875 and 1597_._20_._peg_._1899 and 1597_._20_._peg_._1900 and 1597_._20_._peg_._1905 and 1597_._20_._peg_._1932 and 1597_._20_._peg_._2034 and 1597_._20_._peg_._2178 and 1597_._20_._peg_._2444 and 1597_._20_._peg_._2452 and 1597_._20_._peg_._2486 and 1597_._20_._peg_._2491 and 1597_._20_._peg_._2642 and 1597_._20_._peg_._2643 and 1597_._20_._peg_._2656 and 1597_._20_._peg_._2658 and 1597_._20_._peg_._2659 and 1597_._20_._peg_._2660 and 1597_._20_._peg_._2664 and 1597_._20_._peg_._2665 and 1597_._20_._peg_._2666 and 1597_._20_._peg_._2667 and 1597_._20_._peg_._2668 and 1597_._20_._peg_._2669 and 1597_._20_._peg_._2670 and 1597_._20_._peg_._2671 and 1597_._20_._peg_._2672 and 1597_._20_._peg_._2673 and 1597_._20_._peg_._2674 and 1597_._20_._peg_._2675 and 1597_._20_._peg_._2676 and 1597_._20_._peg_._2677 and 1597_._20_._peg_._2678 and 1597_._20_._peg_._2679 and 1597_._20_._peg_._2680 and 1597_._20_._peg_._2681 and 1597_._20_._peg_._2682 and 1597_._20_._peg_._2683 and 1597_._20_._peg_._2688 and 1597_._20_._peg_._2689 and 1597_._20_._peg_._2698 and 1597_._20_._peg_._2708 and 1597_._20_._peg_._2735 and 1597_._20_._peg_._2768 and 1597_._20_._peg_._2792 and 1597_._20_._peg_._3133 and 1597_._20_._peg_._877 and 1597_._20_._peg_._946

192. D-Mannitol-1-phosphate:NAD+ 5-oxidoreductase, EC 1.1.1.17
   NAD + D-mannitol-1-phosphate <=> NADH + H+ + D-fructose-6-phosphate  (cytosol)
   Genes: (1597_._20_._peg_._3103 or 1597_._20_._peg_._461) or (1597_._20_._peg_._3103 or 1597_._20_._peg_._461)

193. ITP:D-fructose-6-phosphate 1-phosphotransferase, EC 2.7.1.11
   ITP + D-fructose-6-phosphate <=> H+ + IDP + D-fructose-1,6-bisphosphate  (cytosol)
   Genes: 1597_._20_._peg_._1394

194. UTP:D-fructose-6-phosphate 1-phosphotransferase, EC 2.7.1.11
   UTP + D-fructose-6-phosphate <=> UDP + H+ + D-fructose-1,6-bisphosphate  (cytosol)
   Genes: 1597_._20_._peg_._1394

195. ADP:D-fructose-6-phosphate 1-phosphotransferase, EC 2.7.1.146
   ADP + D-fructose-6-phosphate <=> AMP + 2 H+ + D-fructose-1,6-bisphosphate  (cytosol)
   Genes: 1597_._20_._peg_._345

196. CTP:D-fructose-6-phosphate 1-phosphotransferase, EC 2.7.1.11
   CTP + D-fructose-6-phosphate <=> H+ + CDP + D-fructose-1,6-bisphosphate  (cytosol)
   Genes: 1597_._20_._peg_._1394

197. D-mannose-6-phosphate aldose-ketose-isomerase, EC 5.3.1.8
   D-mannose-6-phosphate <=> D-fructose-6-phosphate  (cytosol)
   Genes: 1597_._20_._peg_._304

198. D-glucose-6-phosphate aldose-ketose-isomerase, EC 5.3.1.9
   D-glucose-6-phosphate <=> D-fructose-6-phosphate  (cytosol)
   Genes: 1597_._20_._peg_._1241 or 1597_._20_._peg_._1311

199. 12-methyl-tridecanoyl-ACP:malonyl-[acyl-carrier-protein] C-acyltransferase (decarboxylating), EC 2.3.1.0
   Malonyl-acyl-carrierprotein- + 12-methyl-tridecanoyl-ACP => CO2 + ACP + 14-methyl-3-oxo-pentadecanoyl-ACP  (cytosol)
   Genes: 1597_._20_._peg_._2269 and 1597_._20_._peg_._2274

200. isohexadecanoyl-Diacylglycerol kinase, EC 2.7.1.107
   ATP + 1,2-Diisohexadecanoyl-sn-glycerol <=> ADP + 1,2-diisohexadecanoyl-sn-glycerol 3-phosphate  (cytosol)
   Genes: 1597_._20_._peg_._1712

201. isohexadecanoyl-phosphatidate cytidylyltransferase, EC 2.7.7.41
   CTP + 1,2-diisohexadecanoyl-sn-glycerol 3-phosphate <=> PPi + H+ + CDP-1,2-diisohexadecanoylglycerol  (cytosol)
   Genes: 1597_._20_._peg_._1784

202. palmitoyl-lipoteichoic acid synthesis (n=24), unlinked, D-alanine substituted
   24 ATP + 24 D-Alanine + Palmitoyllipoteichoic acid (n=24), linked, unsubstituted => 24 PPi + 24 AMP + 48 H+ + Palmitoyllipoteichoic acid (n=24), linked, D-alanine substituted  (cytosol)
   Genes: 1597_._20_._peg_._892

203. isohexadecanoyl-lipoteichoic acid synthesis (n=24), unlinked, D-alanine substituted
   24 ATP + 24 D-Alanine + Isohexadecanoyllipoteichoic acid (n=24), linked, unsubstituted => 24 PPi + 24 AMP + 48 H+ + Isohexadecanoyllipoteichoic acid (n=24), linked, D-alanine substituted  (cytosol)
   Genes: 1597_._20_._peg_._892

204. fatty-acid--CoA ligase (hexadecenoate), peroxisomal
   ATP + CoA + hexadecenoate => PPi + AMP + Hexadecenoyl-CoA  (cytosol)
   Genes: 1597_._20_._peg_._2632

205. Maltodextrin glucosidase (dextrin)
   5 H2O + Dextrin => 6 D-Glucose  (cytosol)
   Genes: 1597_._20_._peg_._1042 or 1597_._20_._peg_._2848

206. anteisopentadecanoyl-lipoteichoic acid synthesis (n=24), linked, glucose substituted, EC 2.4.1.52
   24 UDP-glucose + Anteisopentadecanoyllipoteichoic acid (n=24), linked, unsubstituted <=> 24 UDP + Anteisopentadecanoyllipoteichoic acid (n=24), linked, glucose substituted  (cytosol)
   Genes: 1597_._20_._peg_._1743 or 1597_._20_._peg_._1744 or 1597_._20_._peg_._952 or 1597_._20_._peg_._953

207. UDPglucosamine 4-epimerase, EC 5.1.3.16
   UDP-glucosamine <=> UDP-galactosamine  (cytosol)
   Genes: 1597_._20_._peg_._2164 or 1597_._20_._peg_._755

208. Arbutin 6-phosphate glucohydrolase, EC 3.2.1.86
   H2O + Arbutin-6P <=> D-glucose-6-phosphate + Quinol  (cytosol)
   Genes: 1597_._20_._peg_._1218 or 1597_._20_._peg_._1981 or 1597_._20_._peg_._2344 or 1597_._20_._peg_._2834 or 1597_._20_._peg_._2915 or 1597_._20_._peg_._3117 or 1597_._20_._peg_._626

209. 6-phospho-beta-glucosidase
   H2O + Salicin-6P => D-glucose-6-phosphate + Saligenin  (cytosol)
   Genes: 1597_._20_._peg_._1218 or 1597_._20_._peg_._1981 or 1597_._20_._peg_._2344 or 1597_._20_._peg_._2834 or 1597_._20_._peg_._2915 or 1597_._20_._peg_._3117 or 1597_._20_._peg_._626

210. ATP:erythritol 4-phosphotransferase, EC 2.7.1.27
   ATP + Phycite <=> ADP + D-Erythritol 4-phosphate  (cytosol)
   Genes: 1597_._20_._peg_._2825 or 1597_._20_._peg_._627 or 1597_._20_._peg_._752

211. 3-Oxooctodecanoyl-ACP:malonyl-[acyl-carrier-protein] C-acyltransferase (decarboxylating), EC 2.3.1.0
   hexadecanoyl-acp + Malonyl-acyl-carrierprotein- => CO2 + ACP + 3-Oxooctodecanoyl-ACP  (cytosol)
   Genes: 1597_._20_._peg_._2269 and 1597_._20_._peg_._2274

212. rxn04132
   H2O + 5-Hydroxyisourate => CO2 + H+ + (R)-Allantoin  (cytosol)

213. L-Lactate dehydrogenase (menaquinone), EC 1.1.2.3
   L-Lactate + Menaquinone 8 => Pyruvate + Menaquinol 8  (cytosol)
   Genes: 1597_._20_._peg_._1503 or 1597_._20_._peg_._2715 or 1597_._20_._peg_._2772 or 1597_._20_._peg_._712

214. ATP:viomycin O-phosphotransferase, EC 2.7.1.103
   ATP + Viomycin <=> ADP + H+ + O-Phosphoviomycin  (cytosol)
   Genes: 1597_._20_._peg_._1712

215. anteisopentadecanoyl-Diacylglycerol kinase, EC 2.7.1.107
   ATP + 1,2-Dianteisopentadecanoyl-sn-glycerol <=> ADP + 1,2-dianteisopentadecanoyl-sn-glycerol 3-phosphate  (cytosol)
   Genes: 1597_._20_._peg_._1712

216. anteisopentadecanoyl-phosphatidate cytidylyltransferase, EC 2.7.7.41
   CTP + 1,2-dianteisopentadecanoyl-sn-glycerol 3-phosphate <=> PPi + H+ + CDP-1,2-dianteisopentadecanoylglycerol  (cytosol)
   Genes: 1597_._20_._peg_._1784

217. anteisopentadecanoyl-lipoteichoic acid synthesis (n=24), unlinked, D-alanine substituted
   24 ATP + 24 D-Alanine + Anteisopentadecanoyllipoteichoic acid (n=24), linked, unsubstituted => 24 PPi + 24 AMP + 47 H+ + Anteisopentadecanoyllipoteichoic acid (n=24), linked, D-alanine substituted  (cytosol)
   Genes: 1597_._20_._peg_._892

218. Se-Adenosylselenohomocysteine hydrolase, EC 3.3.1.1
   H2O + Se-Adenosylselenohomocysteine <=> Adenosine + Selenohomocysteine  (cytosol)
   Genes: 1597_._20_._peg_._2971

219. ATP:protein-L-histidine N(pi)-phosphotransferase, EC 2.7.13.1
   ATP + Protein histidine <=> ADP + H+ + Protein N-pros-phosphohistidine  (cytosol)
   Genes: 1597_._20_._peg_._181 or 1597_._20_._peg_._2327

220. FACOAL140(ISO), EC 6.2.1.3
   ATP + CoA + fa1 => PPi + AMP + fa1coa  (cytosol)
   Genes: 1597_._20_._peg_._2632

221. isotetradecanoyl-lipoteichoic acid synthesis (n=24), linked, glucose substituted, EC 2.4.1.52
   24 UDP-glucose + Isotetradecanoyllipoteichoic acid (n=24), linked, unsubstituted <=> 24 UDP + Isotetradecanoyllipoteichoic acid (n=24), linked, glucose substituted  (cytosol)
   Genes: 1597_._20_._peg_._1743 or 1597_._20_._peg_._1744 or 1597_._20_._peg_._952 or 1597_._20_._peg_._953

222. rxn06750, EC 2.4.99.8
   CMP-N-acetylneuraminate + GM2 <=> CMP + H+ + GD2  (cytosol)
   Genes: 1597_._20_._peg_._1839

223. PPTT, EC 2.5.1.-, 2.5.1.33
   Isopentenyldiphosphate + pendp => PPi + H+ + all-trans-Hexaprenyl diphosphate  (cytosol)
   Genes: (1597_._20_._peg_._2326 or 1597_._20_._peg_._2473) or 1597_._20_._peg_._2472

224. trans-hexaprenyltranstransferase, EC 2.5.1.-, 2.5.1.30
   Isopentenyldiphosphate + all-trans-Hexaprenyl diphosphate => PPi + H+ + all-trans-Heptaprenyl diphosphate  (cytosol)
   Genes: (1597_._20_._peg_._2326 or 1597_._20_._peg_._2473) and 1597_._20_._peg_._2472

225. rxn12008, EC 2.5.1.-
   Isopentenyldiphosphate + all-trans-Heptaprenyl diphosphate => PPi + H+ + Farnesylfarnesylgeraniol  (cytosol)

226. [Protein]-L-serine epimerase, EC 5.1.1.16
   Protein serine <=> [Protein]-D-serine  (cytosol)
   Genes: 1597_._20_._peg_._895

227. FACOAL170(ISO), EC 6.2.1.3
   ATP + CoA + fa11 => PPi + AMP + fa11coa  (cytosol)
   Genes: 1597_._20_._peg_._2632

228. CMP-N-acetylneuraminate:alpha-N-acetylneuraminyl-2,3-beta-D-galactoside alpha-2,8-N-acetylneuraminyltransferase, EC 2.4.99.8
   CMP-N-acetylneuraminate + alpha-N-Acetylneuraminyl-2,3-beta-D-galactosyl-R <=> CMP + H+ + alpha-N-Acetylneuraminyl-2,8-alpha-N-acetylneuraminyl-2,3-beta-D- galactosyl-R  (cytosol)
   Genes: 1597_._20_._peg_._1839

229. S-Methyl-3-phospho-1-thio-D-glycerate phosphohydrolase, EC 3.1.3.14
   H2O + S-Methyl-3-phospho-1-thio-D-glycerate <=> Phosphate + H+ + S-Methyl-1-thio-D-glycerate  (cytosol)
   Genes: 1597_._20_._peg_._848

230. isohexadecanoyl-lipoteichoic acid synthesis (n=24), linked, glucose substituted, EC 2.4.1.52
   24 UDP-glucose + Isohexadecanoyllipoteichoic acid (n=24), linked, unsubstituted <=> 24 UDP + Isohexadecanoyllipoteichoic acid (n=24), linked, glucose substituted  (cytosol)
   Genes: 1597_._20_._peg_._1743 or 1597_._20_._peg_._1744 or 1597_._20_._peg_._952 or 1597_._20_._peg_._953

231. Lysolecithin 2,3-acylmutase, EC 5.4.1.1
   3-Lysolecithin <=> 2-Lysolecithin  (cytosol)
   Genes: 1597_._20_._peg_._1011 or 1597_._20_._peg_._1083

232. FACOAL150(ISO), EC 6.2.1.3
   ATP + CoA + fa3 => PPi + AMP + fa3coa  (cytosol)
   Genes: 1597_._20_._peg_._2632

233. CoA,glutathione:NADP+ oxidoreductase (disulfide-forming), EC 1.8.1.10
   NADP + CoA + GSH <=> NADPH + CoA-glutathione  (cytosol)
   Genes: 1597_._20_._peg_._163

234. Dihydrolipoamide:NAD+ oxidoreductase, EC 1.8.1.4
   NAD + Dihydrolipoamide <=> NADH + H+ + Lipoamide  (cytosol)
   Genes: 1597_._20_._peg_._1644 or 1597_._20_._peg_._1502

235. 2-oxoglutarate:[dihydrolipoyllysine-residue succinyltransferase]-lipoyllysine 2-oxidoreductase (decarboxylating, acceptor-succinylating), EC 1.2.4.2
   2-Oxoglutarate + H+ + Lipoamide <=> CO2 + S-Succinyldihydrolipoamide  (cytosol)
   Genes: 1597_._20_._peg_._507

236. diacylglycerol kinase (n-C12:0), EC 2.7.1.107
   ATP + 1,2-Diacyl-sn-glycerol didodecanoyl <=> ADP + 1,2-didodecanoyl-sn-glycerol 3-phosphate  (cytosol)
   Genes: 1597_._20_._peg_._1712

237. CDP-diacylglycerol synthetase (n-C12:0), EC 2.7.7.41
   CTP + 1,2-didodecanoyl-sn-glycerol 3-phosphate <=> PPi + H+ + CDP-1,2-didodecanoylglycerol  (cytosol)
   Genes: 1597_._20_._peg_._1784

238. 6-phospho-beta-D-glucosyl-(1->4)-D-glucose 6-phosphoglucohydrolase, EC 3.2.1.86
   H2O + cellobiose 6-phoshate => D-Glucose + D-glucose-6-phosphate  (cytosol)
   Genes: (1597_._20_._peg_._1218 or 1597_._20_._peg_._1981 or 1597_._20_._peg_._2344 or 1597_._20_._peg_._2834 or 1597_._20_._peg_._2915 or 1597_._20_._peg_._3117 or 1597_._20_._peg_._626) or (1597_._20_._peg_._1218 or 1597_._20_._peg_._1981 or 1597_._20_._peg_._2344 or 1597_._20_._peg_._2834 or 1597_._20_._peg_._2915 or 1597_._20_._peg_._3117 or 1597_._20_._peg_._626)

239. Undecaprenyl-diphospho-N-acetylmuramoyl-(N-acetylglucosamine)-, EC 6.3.1.2
   ATP + NH3 + Undecaprenyl-diphospho-N-acetylmuramoyl--N-acetylglucosamine-L-ala-D-glu-meso-2-6-diaminopimeloyl-D-ala-D-ala => ADP + Phosphate + H+ + Undecaprenyl-diphospho-N-acetylmuramoyl-(N-acetylglucosamine)-L-alanyl-D-glutaminyl-meso-2,6-diaminopimeloyl-D-alanyl-D-alanine  (cytosol)
   Genes: 1597_._20_._peg_._1855

240. rxn03931, EC 3.7.1.-
   H2O + DKDI => H+ + DKH  (cytosol)
   Genes: 1597_._20_._peg_._248

241. ATP:5-dehydro-2-deoxy-D-gluconate 6-phosphotransferase
   ATP + DKH <=> ADP + H+ + DKHP  (cytosol)
   Genes: 1597_._20_._peg_._246 and 1597_._20_._peg_._247

242. adenylate kinase (Inorganic triphosphate)
   AMP + Triphosphate <=> ADP + PPi  (cytosol)
   Genes: 1597_._20_._peg_._2662

243. rxn04133
   H2O + 5-Hydroxyisourate => CO2 + H+ + Allantoin  (cytosol)

244. 8-methyl-nonanoyl-ACP:malonyl-[acyl-carrier-protein] C-acyltransferase (decarboxylating), EC 2.3.1.0
   Malonyl-acyl-carrierprotein- + 8-methyl-nonanoyl-ACP => CO2 + ACP + 10-methyl-3-oxo-undecanoyl-ACP  (cytosol)
   Genes: 1597_._20_._peg_._2269 and 1597_._20_._peg_._2274

245. hydrogen peroxide reductase (thioredoxin), EC 1.11.1.-
   H2O2 + trdrd => 2 H2O + trdox  (cytosol)
   Genes: Thioredoxin or Thioredoxin

246. Cystathionine L-homocysteine-lyase (deaminating), EC 4.4.1.8
   H2O + Cystathionine => NH3 + Pyruvate + Homocysteine  (cytosol)
   Genes: 1597_._20_._peg_._955

247. isotetradecanoyl-Diacylglycerol kinase, EC 2.7.1.107
   ATP + 1,2-Diisotetradecanoyl-sn-glycerol <=> ADP + 1,2-diisotetradecanoyl-sn-glycerol 3-phosphate  (cytosol)
   Genes: 1597_._20_._peg_._1712

248. isotetradecanoyl-phosphatidate cytidylyltransferase, EC 2.7.7.41
   CTP + 1,2-diisotetradecanoyl-sn-glycerol 3-phosphate <=> PPi + H+ + CDP-1,2-diisotetradecanoylglycerol  (cytosol)
   Genes: 1597_._20_._peg_._1784

249. S-Alkyl-L-cysteine S-oxide alkyl-sulfenate-lyase, EC 4.4.1.4
   S-Alkyl-L-cysteine S-oxide <=> Dehydroalanine + Alkyl sulfenate  (cytosol)
   Genes: 1597_._20_._peg_._955

250. fatty-acid--CoA ligase (octadecenoate)
   ATP + CoA + octadecenoate => PPi + AMP + Octadecenoyl-CoA  (cytosol)
   Genes: 1597_._20_._peg_._2632

251. diacylglycerol kinase (n-C14:0), EC 2.7.1.107
   ATP + 1,2-Diacyl-sn-glycerol ditetradecanoyl <=> ADP + 1,2-ditetradecanoyl-sn-glycerol 3-phosphate  (cytosol)
   Genes: 1597_._20_._peg_._1712

252. CDP-diacylglycerol synthetase (n-C14:0), EC 2.7.7.41
   CTP + 1,2-ditetradecanoyl-sn-glycerol 3-phosphate <=> PPi + H+ + CDP-1,2-ditetradecanoylglycerol  (cytosol)
   Genes: 1597_._20_._peg_._1784

253. 2-dehydropantoate formaldehyde-lyase (3-methyl-2-oxobutanoate-forming), EC 2.1.2.11, 4.1.2.12
   2-Dehydropantoate <=> Formaldehyde + 3-Methyl-2-oxobutanoate  (cytosol)
   Genes: 1597_._20_._peg_._1951

254. formaldehyde:NAD+ oxidoreductase (mycothiol-formylating), EC 1.2.1.-, 1.2.1.66
   NAD + Formaldehyde + Mycothiol <=> NADH + H+ + S-Formylmycothiol  (cytosol)
   Genes: 1597_._20_._peg_._104

255. 10-methyl-undecanoyl-ACP:malonyl-[acyl-carrier-protein] C-acyltransferase (decarboxylating), EC 2.3.1.0
   Malonyl-acyl-carrierprotein- + 10-methyl-undecanoyl-ACP => CO2 + ACP + 12-methyl-3-oxo-tridecanoyl-ACP  (cytosol)
   Genes: 1597_._20_._peg_._2269 and 1597_._20_._peg_._2274

256. 4-(phosphonooxy)threonine:NAD oxidoreductase, EC 1.1.1.262
   NAD + 4-(Phosphonooxy)-threonine <=> NADH + CO2 + 3-Amino-2-oxopropyl phosphate  (cytosol)
   Genes: 1597_._20_._peg_._2883

257. diacylglycerol kinase (n-C16:1), EC 2.7.1.107
   ATP + 1,2-Diacyl-sn-glycerol dihexadec-9-enoyl <=> ADP + 1,2-dihexadec-9-enoyl-sn-glycerol 3-phosphate  (cytosol)
   Genes: 1597_._20_._peg_._1712

258. CDP-diacylglycerol synthetase (n-C16:1), EC 2.7.7.41
   CTP + 1,2-dihexadec-9-enoyl-sn-glycerol 3-phosphate <=> PPi + H+ + CDP-1,2-dihexadec-9-enoylglycerol  (cytosol)
   Genes: 1597_._20_._peg_._1784

259. Adenosine 3',5'-bisphosphate 3'-phosphohydrolase, EC 3.1.3.7
   H2O + Adenosine 3-5-bisphosphate => Phosphate + AMP  (cytosol)

260. stearoyl-UDP-glucosyltransferase (monoglucosyl)
   UDP-glucose + 1,2-Diacyl-sn-glycerol dioctadecanoyl => UDP + Monoglucosyl-1,2 distearoylglycerol  (cytosol)

261. stearoyl-UDP-glucosyltransferase (diglucosyl)
   UDP-glucose + Monoglucosyl-1,2 distearoylglycerol => UDP + Diglucosyl-1,2 distearoylglycerol  (cytosol)

262. stearoyl-lipoteichoic acid synthesis (n=24), linked, unsubstituted, EC 2.7.8.12
   24 CDPglycerol + Diglucosyl-1,2 distearoylglycerol => 24 CMP + 24 H+ + Stearoyllipoteichoic acid (n=24), linked, unsubstituted  (cytosol)

263. stearoyl-lipoteichoic acid synthesis (n=24), linked, glucose substituted, EC 2.4.1.52
   24 UDP-glucose + Stearoyllipoteichoic acid (n=24), linked, unsubstituted <=> 24 UDP + Stearoyllipoteichoic acid (n=24), linked, glucose substituted  (cytosol)
   Genes: 1597_._20_._peg_._1743 or 1597_._20_._peg_._1744 or 1597_._20_._peg_._952 or 1597_._20_._peg_._953

264. stearoyl-lipoteichoic acid synthesis (n=24), unlinked, D-alanine substituted
   24 ATP + 24 D-Alanine + Stearoyllipoteichoic acid (n=24), linked, unsubstituted => 24 PPi + 24 AMP + 48 H+ + Stearoyllipoteichoic acid (n=24), linked, D-alanine substituted  (cytosol)
   Genes: 1597_._20_._peg_._892

265. stearoyl-lipoteichoic acid synthesis (n=24), linked, N-acetylglucosamine substituted, EC 2.7.8.-
   24 UDP-N-acetylglucosamine + Stearoyllipoteichoic acid (n=24), linked, unsubstituted => 24 UDP + Stearoyllipoteichoic acid (n=24), linked, N-acetyl-D-glucosamine  (cytosol)

266. Lysophospholipase L2 (2-acylglycerophosphoethanolamine, n-C18:0), EC 3.1.1.5
   H+ + Glycerophosphoethanolamine + ocdca => H2O + 2-Acyl-sn-glycero-3-phosphoethanolamine (n-C18:0)  (cytosol)

267. Phospholipase A1 (phosphatidylethanolamine, n-C18:0) (periplasm), EC 3.1.1.32
   H+ + ocdca + 2-Acyl-sn-glycero-3-phosphoethanolamine (n-C18:0) => H2O + phosphatidylethanolamine dioctadecanoyl  (cytosol)

268. isoheptadecanoyl-UDP-glucosyltransferase (monoglucosyl)
   UDP-glucose + 1,2-Diisoheptadecanoyl-sn-glycerol => UDP + Monoglucosyl-1,2 diisoheptadecanoylglycerol  (cytosol)

269. isoheptadecanoyl-UDP-glucosyltransferase (diglucosyl)
   UDP-glucose + Monoglucosyl-1,2 diisoheptadecanoylglycerol => UDP + Diglucosyl-1,2 diisoheptadecanoylglycerol  (cytosol)

270. isoheptadecanoyl-lipoteichoic acid synthesis (n=24), linked, unsubstituted, EC 2.7.8.12
   24 CDPglycerol + Diglucosyl-1,2 diisoheptadecanoylglycerol => 24 CMP + 24 H+ + Isoheptadecanoyllipoteichoic acid (n=24), linked, unsubstituted  (cytosol)

271. isoheptadecanoyl-lipoteichoic acid synthesis (n=24), linked, glucose substituted, EC 2.4.1.52
   24 UDP-glucose + Isoheptadecanoyllipoteichoic acid (n=24), linked, unsubstituted <=> 24 UDP + Isoheptadecanoyllipoteichoic acid (n=24), linked, glucose substituted  (cytosol)
   Genes: 1597_._20_._peg_._1743 or 1597_._20_._peg_._1744 or 1597_._20_._peg_._952 or 1597_._20_._peg_._953

272. isoheptadecanoyl-lipoteichoic acid synthesis (n=24), unlinked, D-alanine substituted
   24 ATP + 24 D-Alanine + Isoheptadecanoyllipoteichoic acid (n=24), linked, unsubstituted => 24 PPi + 24 AMP + 48 H+ + Isoheptadecanoyllipoteichoic acid (n=24), linked, D-alanine substituted  (cytosol)
   Genes: 1597_._20_._peg_._892

273. isoheptadecanoyl-lipoteichoic acid synthesis (n=24), linked, N-acetylglucosamine substituted, EC 2.7.8.-
   24 UDP-N-acetylglucosamine + Isoheptadecanoyllipoteichoic acid (n=24), linked, unsubstituted => 24 UDP + Isoheptadecanoyllipoteichoic acid (n=24), linked, N-acetyl-D-glucosamine  (cytosol)

274. Lysophospholipase L1 (2-acylglycerophosphoglycerol, n-C18:0) (periplasm), EC 3.1.1.5
   H+ + ocdca + Glycerophosphoglycerol => H2O + 1-Acyl-sn-glycero-3-phosphoglycerol octadecanoyl  (cytosol)

275. Phospholipase A2 (phosphatidylglycerol, n-C18:0) (periplasm), EC 3.1.1.4
   H+ + ocdca + 1-Acyl-sn-glycero-3-phosphoglycerol octadecanoyl => H2O + Phosphatidylglycerol dioctadecanoyl  (cytosol)

276. stearoyl-cardiolipin synthase
   2 Phosphatidylglycerol dioctadecanoyl => Glycerol + Stearoylcardiolipin (B. subtilis)  (cytosol)

277. anteisoheptadecanoyl-UDP-glucosyltransferase (monoglucosyl)
   UDP-glucose + 1,2-Dianteisoheptadecanoyl-sn-glycerol => UDP + Monoglucosyl-1,2 dianteisoheptadecanoylglycerol  (cytosol)

278. anteisoheptadecanoyl-UDP-glucosyltransferase (diglucosyl)
   UDP-glucose + Monoglucosyl-1,2 dianteisoheptadecanoylglycerol => UDP + Diglucosyl-1,2 dianteisoheptadecanoylglycerol  (cytosol)

279. anteisoheptadecanoyl-lipoteichoic acid synthesis (n=24), linked, unsubstituted, EC 2.7.8.12
   24 CDPglycerol + Diglucosyl-1,2 dianteisoheptadecanoylglycerol => 24 CMP + 24 H+ + Anteisoheptadecanoyllipoteichoic acid (n=24), linked, unsubstituted  (cytosol)

280. anteisoheptadecanoyl-lipoteichoic acid synthesis (n=24), linked, glucose substituted, EC 2.4.1.52
   24 UDP-glucose + Anteisoheptadecanoyllipoteichoic acid (n=24), linked, unsubstituted <=> 24 UDP + Anteisoheptadecanoyllipoteichoic acid (n=24), linked, glucose substituted  (cytosol)
   Genes: 1597_._20_._peg_._1743 or 1597_._20_._peg_._1744 or 1597_._20_._peg_._952 or 1597_._20_._peg_._953

281. anteisoheptadecanoyl-lipoteichoic acid synthesis (n=24), unlinked, D-alanine substituted
   24 ATP + 24 D-Alanine + Anteisoheptadecanoyllipoteichoic acid (n=24), linked, unsubstituted => 24 PPi + 24 AMP + 48 H+ + Anteisoheptadecanoyllipoteichoic acid (n=24), linked, D-alanine substituted  (cytosol)
   Genes: 1597_._20_._peg_._892

282. anteisoheptadecanoyl-lipoteichoic acid synthesis (n=24), linked, N-acetylglucosamine substituted, EC 2.7.8.-
   24 UDP-N-acetylglucosamine + Anteisoheptadecanoyllipoteichoic acid (n=24), linked, unsubstituted => 24 UDP + Anteisoheptadecanoyllipoteichoic acid (n=24), linked, N-acetyl-D-glucosamine  (cytosol)

283. 2-octaprenylphenol hydroxylase
   O2 + 2 2-Octaprenylphenol => 2 2-Octaprenyl-6-hydroxyphenol  (cytosol)

284. 2-octaprenyl-6-methoxyphenol hydroxylase
   O2 + 2-Octaprenyl-6-methoxyphenol => H2O + 2-Octaprenyl-6-methoxy-1,4-benzoquinone  (cytosol)

285. CDP-glycerol:poly(glycerophosphate) glycerophosphotransferase, EC 2.7.8.12
   45 CDPglycerol + N-Acetyl-beta-D-mannosaminyl-1,4-N-acetyl-D- glucosaminyldiphosphoundecaprenol => 45 CMP + 45 H+ + Prenol-45n teichoic acid  (cytosol)

286. Poly(glycerol-phosphate) alpha-glucosyltransferase, EC 2.4.1.52
   45 UDP-glucose + Prenol-45n teichoic acid <=> 45 UDP + Prenol-45n teichoic acid-glucose substituted  (cytosol)
   Genes: 1597_._20_._peg_._1743 or 1597_._20_._peg_._1744 or 1597_._20_._peg_._952 or 1597_._20_._peg_._953

287. D-alanine-poly(phosphoribitol) ligase, EC 6.1.1.13
   45 ATP + 45 D-Alanine + Prenol-45n teichoic acid => 45 PPi + 45 AMP + 90 H+ + Prenol-45n teichoic acid-alanine substituted  (cytosol)
   Genes: 1597_._20_._peg_._889 and 1597_._20_._peg_._890 and 1597_._20_._peg_._892

288. TECA4S
   H2O + 30 UDP-glucose + 30 UDP-N-acetyl-D-galactosamine => 30 UDP + 30 H+ + 30 UMP + tcam  (cytosol)

289. Methyltransferase, EC 2.1.1.-
   S-Adenosyl-L-methionine + Tetrahydropteroyltri-L-glutamate => S-Adenosyl-homocysteine + H+ + 5-Methyltetrahydropteroyltri-L-glutamate  (cytosol)
   Genes: 1597_._20_._peg_._702

290. S-adenosylmethione:2-demthylmenaquinone methyltransferase (menaquinone 7)
   S-Adenosyl-homocysteine + H+ + Menaquinone 7 => S-Adenosyl-L-methionine + 2dmmq7  (cytosol)

291. 1,4-dihydroxy-2-naphthoate octaprenyltransferase
   NADH + CO2 + PPi + H+ + 2dmmq7 => NAD + 1-4-Dihydroxy-2-naphthoate + all-trans-Heptaprenyl diphosphate  (cytosol)

292. biotin-carboxyl-carrier-protein:carbon-dioxide ligase (ADP-forming), EC 6.3.4.14
   ATP + H2CO3 + Holo-[carboxylase] <=> ADP + Phosphate + H+ + Carboxybiotin-carboxyl-carrier protein  (cytosol)
   Genes: 1597_._20_._peg_._2266 and 1597_._20_._peg_._2268

293. Acetyl-CoA:carbon-dioxide ligase (ADP-forming), EC 6.4.1.2
   Acetyl-CoA + Carboxybiotin-carboxyl-carrier protein => Malonyl-CoA + Holo-[carboxylase]  (cytosol)
   Genes: 1597_._20_._peg_._2264 and 1597_._20_._peg_._2265

294. glycogen synthase (ADPGlc), EC 2.4.1.21
   ADPglucose + glycogen(n-1) <=> ADP + Glycogen  (cytosol)
   Genes: 1597_._20_._peg_._2184

295. 1,4-alpha-glucan-branching enzyme
   Phosphate + Glycogen <=> Glucose-1-phosphate + glycogen(n-1)  (cytosol)
   Genes: 1597_._20_._peg_._2183